coenzyme M biosynthesis II in an organism or community that the file does not name
Subsystem of L_lactis_310 (DriesClose/Validation-PaRMMoSaHN), a genome-scale metabolic model of an organism or community that the file does not name. It holds 7 reactions and 3 genes.

- 2-Oxoglutarate + L-Aspartate <=> L-Glutamate + Oxaloacetate in the cytosol. L-Aspartate:2-oxoglutarate aminotransferase (EC 2.6.1.1), encoded by MAHDIM_00625 or MAHDIM_01400 or MAHDIM_10410.
- 2-Oxoglutarate + L-Phenylalanine <=> L-Glutamate + Phenylpyruvate in the cytosol. L-Phenylalanine:2-oxoglutarate aminotransferase (EC 2.6.1.1, 2.6.1.57, 2.6.1.27), encoded by MAHDIM_00625 or MAHDIM_01400 or MAHDIM_10410.
- 2-Oxoglutarate + L-Tyrosine <=> L-Glutamate + p-hydroxyphenylpyruvate in the cytosol. L-Tyrosine:2-oxoglutarate aminotransferase (EC 2.6.1.1), encoded by MAHDIM_00625 or MAHDIM_01400 or MAHDIM_10410.
- 2-Oxoglutarate + L-Cysteine <=> L-Glutamate + Mercaptopyruvate in the cytosol. L-Cysteine:2-oxoglutarate aminotransferase (EC 2.6.1.1), encoded by MAHDIM_00625 or MAHDIM_01400 or MAHDIM_10410.
- 2-Oxoglutarate + L-Cysteate <=> L-Glutamate + 3-Sulfopyruvate in the cytosol. L-Cysteate:2-oxoglutarate aminotransferase (EC 2.6.1.1), encoded by MAHDIM_00625 or MAHDIM_01400 or MAHDIM_10410.
- 2-Oxoglutarate + 3-Sulfinoalanine <=> L-Glutamate + 3-Sulfinopyruvate in the cytosol. 3-Sulfino-L-alanine:2-oxoglutarate aminotransferase (EC 2.6.1.1), encoded by MAHDIM_00625 or MAHDIM_01400 or MAHDIM_10410.
- 2-Oxoglutarate + (2S,4R)-2-amino-4-hydroxypentanedioate <=> L-Glutamate + (2R)-2-hydroxy-4-oxopentanedioate in the cytosol. L-erythro-4-Hydroxyglutamate:2-oxoglutarate aminotransferase (EC 2.6.1.1), encoded by MAHDIM_00625 or MAHDIM_01400 or MAHDIM_10410.